One subsystem of Latilactobacillus_curvatus_ELA214060_testmultiplegenomes (TheMEMOLab/SalmonMicrobialGenomeAtlas_SMGA), a genome-scale metabolic model of Latilactobacillus curvatus: 4 reactions and 5 genes.
The model file names no subsystems; reactions are grouped by the subsystem or pathway that their identifiers have in BiGG, VMH, KEGG or MetaCyc, so a group may be only a fragment of its pathway.

- 2 H2O + O2 -> 2 Hydrogen peroxide in the cytosol. hydrogen peroxide hydrogen peroxide oxidoreductase (EC 1.11.1.21, 1.11.1.6), encoded by Latilactobacillus_curvatus_ELA214060__testmultiplegenomes.RAST.CDS.195 or Latilactobacillus_curvatus_ELA214060__testmultiplegenomes.RAST.CDS.193 or Latilactobacillus_curvatus_ELA214060__testmultiplegenomes.RAST.CDS.194.
- H2O + 2-Phosphoglycolate -> Phosphate + Glycolate in the cytosol. 2 Phosphoglycolate phosphohydrolase (EC 3.1.3.18), encoded by Latilactobacillus_curvatus_ELA214060__testmultiplegenomes.RAST.CDS.1077.
- Nicotinamide adenine dinucleotide + glyc_R <-> H+ + Nicotinamide adenine dinucleotide - reduced + 2-Hydroxy-3-oxopropanoate in the cytosol. Glycerate NAD plus oxidoreductase (EC 1.1.1.60), encoded by Latilactobacillus_curvatus_ELA214060__testmultiplegenomes.RAST.CDS.1473.
- Nicotinamide adenine dinucleotide phosphate + glyc_R <-> H+ + Nicotinamide adenine dinucleotide phosphate - reduced + 2-Hydroxy-3-oxopropanoate in the cytosol. Glycerate NADP plus oxidoreductase (EC 1.1.1.60), encoded by Latilactobacillus_curvatus_ELA214060__testmultiplegenomes.RAST.CDS.1473.

Genes: Latilactobacillus_curvatus_ELA214060__testmultiplegenomes.RAST.CDS.195, Latilactobacillus_curvatus_ELA214060__testmultiplegenomes.RAST.CDS.193, Latilactobacillus_curvatus_ELA214060__testmultiplegenomes.RAST.CDS.194, Latilactobacillus_curvatus_ELA214060__testmultiplegenomes.RAST.CDS.1077, Latilactobacillus_curvatus_ELA214060__testmultiplegenomes.RAST.CDS.1473

Subsystem: Glyoxylate and dicarboxylate metabolism